EMBL GEMs Bacillus megaterium MSP20 1: Pyrimidine metabolism
Organism: Bacillus megaterium MSP20 1
5 reactions and 4 genes.
The model file names no subsystems; reactions are grouped by the subsystem or pathway that their identifiers have in BiGG, VMH, KEGG or MetaCyc, so a group may be only a fragment of its pathway.

1. DCMP deaminase (DCMPDA), EC 3.5.4.12
   DCMP + H+ + H2O <-> DUMP + Ammonium  (cytosol)
   Genes: WP_026681207.1

2. Nucleoside-triphosphatase (UTP) (NTP7), EC 3.6.1.5
   H2O + UTP -> H+ + Phosphate + UDP  (cytosol)
   Genes: WP_026681349.1

3. Pyrimidine-nucleoside phosphorylase (cytosine) (PYNP1), EC 2.4.2.2
   Cytosine + Alpha-D-Ribose 1-phosphate -> Cytidine + Phosphate  (cytosol)
   Genes: WP_026681069.1

4. ITP:cytidine 5'-phosphotransferase (ITCY), EC 2.7.1.48
   Cytidine + ITP -> CMP + H+ + IDP  (cytosol)
   Genes: WP_026681228.1

5. Uridine kinase (ITP:Uridine) (URIK3), EC 2.7.1.48
   ITP + Uridine -> H+ + IDP + UMP  (cytosol)
   Genes: WP_026681228.1

Genes: WP_026681207.1, WP_026681228.1, WP_026681349.1, WP_026681069.1